Path2Models BMID000000140602: Glycerophospholipid metabolism
Organism: Burkholderia gladioli (strain BSR3)
29 reactions and 45 genes.
The model assigns no subsystems; reactions are grouped by the KEGG pathway of their KEGG reaction, so a group may be only a fragment of its pathway. Arrows are two-way because the pipeline did not curate directions.

1. CDP-diacylglycerol:L-serine 3-phosphatidyltransferase (MNXR58187_i), EC 2.7.8.8
   H(+) + CMP + 3-sn-phosphatidyl-L-serine ⇌ a CDP-diacylglycerol + L-serine  (intracellular)
   Genes: bgla_1g29400 or MetaCyc_GHSQ_3001_MONOMER

2. CTP:phosphatidate cytidyltransferase (MNXR5890_i), EC 2.7.7.41
   H(+) + diphosphate(3-) + a CDP-diacylglycerol ⇌ H(+) + a 1,2-diacylglycerol-3-phosphate + CTP(3-)  (intracellular)
   Genes: bgla_1g25630 or MetaCyc_GHSQ_2605_MONOMER

3. acyl-CoA:1-acyl-sn-glycerol-3-phosphate 2-O-acyltransferase (MNXR7806_i), EC 2.3.1.51
   a 1,2-diacylglycerol-3-phosphate + CoA ⇌ 1-acyl-sn-glycerol 3-phosphate + acyl-CoA  (intracellular)
   Genes: bgla_1g07840 or bgla_1g34130 or MetaCyc_GHSQ_799_MONOMER

4. acyl-CoA:sn-glycerol-3-phosphate 1-O-acyltransferase (MNXR6027_i), EC 2.3.1.15
   CoA + 1-acyl-sn-glycerol 3-phosphate ⇌ acyl-CoA + sn-glycerol 3-phosphate(2-)  (intracellular)
   Genes: bgla_1g10380 or bgla_1g32640

5. Phosphatidylglycerol cholinephosphohydrolase (MNXR59313_i), EC 3.1.4.3
   H2O + sn-glycerol 3-phosphate(2-) ⇌ H(+) + 1,2-diacyl-sn-glycerol + sn-glycerol 3-phosphate(2-)  (intracellular)
   Genes: bgla_1g11300 or bgla_1g19600 or bgla_2g01470 or bgla_2g13970 or bgla_2g19140

6. ATP:1,2-diacylglycerol 3-phosphotransferase (MNXR1417_i), EC 2.7.1.107
   H(+) + a 1,2-diacylglycerol-3-phosphate + ADP ⇌ ATP + 1,2-diacyl-sn-glycerol  (intracellular)
   Genes: bgla_1g29510 or MetaCyc_GHSQ_3012_MONOMER

7. Phosphatidylcholine cholinephosphohydrolase (MNXR26277_i), EC 3.1.4.3
   H(+) + choline phosphate + 1,2-diacyl-sn-glycerol ⇌ a 1,2-diacyl-sn-glycero-3-phosphocholine + H2O  (intracellular)
   Genes: bgla_1g11300 or bgla_1g19600 or bgla_2g01470 or bgla_2g13970 or bgla_2g19140 or MetaCyc_GHSQ_4111_MONOMER or MetaCyc_GHSQ_6839_MONOMER or MetaCyc_GHSQ_1158_MONOMER or MetaCyc_GHSQ_1731_MONOMER or MetaCyc_GHSQ_1998_MONOMER

8. Phosphatidylcholine 1-acylhydrolase (MNXR56256_i), EC 3.1.1.32
   H(+) + 2-acylglycerophosphocholine + fatty acid anion ⇌ H(+) + a 1,2-diacyl-sn-glycero-3-phosphocholine + H2O  (intracellular)
   Genes: MetaCyc_GHSQ_2285_MONOMER

9. Phosphatidylcholine 2-acylhydrolase (MNXR59236_i), EC 3.1.1.4
   H(+) + fatty acid anion + 1-acylglycerophosphocholine ⇌ H(+) + a 1,2-diacyl-sn-glycero-3-phosphocholine + H2O  (intracellular)

10. S-Adenosyl-L-methionine:phosphatidyl-N-dimethylethanolamine N-methyltransferase (MNXR35594_i), EC 2.1.1.16, 2.1.1.71
   H(+) + a 1,2-diacyl-sn-glycero-3-phosphocholine + S-adenosyl-L-homocysteine ⇌ S-adenosyl-L-methionine + phosphatidyl-N,N-dimethylethanolamine  (intracellular)
   Genes: MetaCyc_GHSQ_1705_MONOMER

11. S-Adenosyl-L-methionine:phosphatidyl-N-methylethanolamine N-methyltransferase (MNXR48573_i), EC 2.1.1.16, 2.1.1.71
   H(+) + S-adenosyl-L-homocysteine + phosphatidyl-N,N-dimethylethanolamine ⇌ S-adenosyl-L-methionine + phosphatidyl-N-methylethanolamine  (intracellular)
   Genes: MetaCyc_GHSQ_1705_MONOMER

12. S-Adenosyl-L-methionine:phosphatidylethanolamine N-methyltransferase (MNXR56801_i), EC 2.1.1.17
   H(+) + S-adenosyl-L-homocysteine + phosphatidyl-N-methylethanolamine ⇌ S-adenosyl-L-methionine + sn-glycero-3-phosphoethanolamine zwitterion  (intracellular)
   Genes: MetaCyc_GHSQ_1705_MONOMER

13. sn-Glycero-3-phosphoethanolamine glycerophosphohydrolase (MNXR2803_i), EC 3.1.4.2, 3.1.4.46
   H2O + sn-glycero-3-phosphoethanolamine zwitterion ⇌ H(+) + ethanolamine + sn-glycerol 3-phosphate(2-)  (intracellular)
   Genes: bgla_1g03550 or bgla_2g18780

14. ethanolamine ammonia-lyase (acetaldehyde-forming) (MNXR1921_i), EC 4.3.1.7
   NH4(+) + acetaldehyde ⇌ ethanolamine  (intracellular)
   Genes: bgla_1g01100 or bgla_1g01110 or MetaCyc_GHSQ_110_MONOMER or MetaCyc_GHSQ_111_MONOMER

15. L-1-phosphatidylethanolamine:L-serine phosphatidyltransferase (MNXR57369_i), EC 2.7.8.29
   ethanolamine + 3-sn-phosphatidyl-L-serine ⇌ sn-glycero-3-phosphoethanolamine zwitterion + L-serine  (intracellular)
   Genes: bgla_1g29410 or bgla_2g00860

16. Phosphatidylethanolamine ethanolaminephosphohydrolase (MNXR56065_i), EC 3.1.4.3
   H2O + sn-glycero-3-phosphoethanolamine zwitterion ⇌ phosphoethanolamine + 1,2-diacyl-sn-glycerol  (intracellular)
   Genes: bgla_1g11300 or bgla_1g19600 or bgla_2g01470 or bgla_2g13970 or bgla_2g19140

17. 1,2-diacyl-sn-glycerol 3-phosphate phosphohydrolase (MNXR4097_i), EC 3.1.3.4, 3.1.3.81
   1,2-diacyl-sn-glycerol + phosphate ⇌ a 1,2-diacylglycerol-3-phosphate + H2O  (intracellular)
   Genes: bgla_1g29510

18. CDP-diacylglycerol phosphatidylhydrolase (MNXR6664_i), EC 3.6.1.26
   H2O + a CDP-diacylglycerol ⇌ 2 H(+) + a 1,2-diacylglycerol-3-phosphate + CMP  (intracellular)
   Genes: bgla_1g12250 or MetaCyc_GHSQ_1253_MONOMER

19. CTP:1,2-diacyl-sn-glycerol 3-phosphotransferase (MNXR61271_i), EC 2.7.1.174
   H(+) + a 1,2-diacylglycerol-3-phosphate + CDP ⇌ 1,2-diacyl-sn-glycerol + CTP(3-)  (intracellular)
   Genes: bgla_1g29510

20. Phosphatidylcholine phosphatidohydrolase (MNXR25497_i), EC 3.1.4.4
   H(+) + a 1,2-diacylglycerol-3-phosphate + choline ⇌ a 1,2-diacyl-sn-glycero-3-phosphocholine + H2O  (intracellular)

21. Phsophatidyl-L-serine carboxy-lyase (MNXR56304_i), EC 4.1.1.65
   H(+) + 3-sn-phosphatidyl-L-serine ⇌ CO(2) + sn-glycero-3-phosphoethanolamine zwitterion  (intracellular)
   Genes: bgla_1g29410 or bgla_2g00860 or MetaCyc_GHSQ_4051_MONOMER or MetaCyc_GHSQ_3002_MONOMER

22. sn-Glycerol-3-phosphate:NAD+ 2-oxidoreductase (MNXR2438_i), EC 1.1.1.261, 1.1.1.8, 1.1.1.94
   H(+) + NADH(2-) + glycerone phosphate ⇌ sn-glycerol 3-phosphate(2-) + NAD(+)  (intracellular)
   Genes: bgla_1g35440 or MetaCyc_GHSQ_3619_MONOMER

23. sn-Glycerol-3-phosphate:NADP+ 2-oxidoreductase (MNXR2439_i), EC 1.1.1.261, 1.1.1.94
   H(+) + NADPH + glycerone phosphate ⇌ NADP(+) + sn-glycerol 3-phosphate(2-)  (intracellular)
   Genes: bgla_1g35440 or MetaCyc_GHSQ_3619_MONOMER

24. sn-Glycerol-3-phosphate:(acceptor) 2-oxidoreductase (MNXR55514_i), EC 1.1.5.3, 1.1.99.5
   H(+) + sn-glycerol 3-phosphate(2-) + FAD ⇌ H(+) + FADH2 + glycerone phosphate  (intracellular)
   Genes: bgla_1g33980

25. Phosphatidylglycerophosphate phosphohydrolase (MNXR56093_i), EC 3.1.3.27
   H2O + 3-(3-sn-phosphatidyl)-sn-glycerol 1-phosphate ⇌ sn-glycerol 3-phosphate(2-) + phosphate  (intracellular)
   Genes: bgla_1g05630 or MetaCyc_GHSQ_579_MONOMER

26. sn-Glycero-3-phosphocholine glycerophosphohydrolase (MNXR2802_i), EC 3.1.4.2, 3.1.4.46
   H2O + L-alpha-glycerophosphocholine ⇌ H(+) + sn-glycerol 3-phosphate(2-) + choline  (intracellular)
   Genes: bgla_1g03550 or bgla_2g18780

27. CDP-diacylglycerol:sn-glycerol-3-phosphate 3-phosphatidyltransferase (MNXR1099_i), EC 2.7.8.5
   H(+) + CMP + 3-(3-sn-phosphatidyl)-sn-glycerol 1-phosphate ⇌ a CDP-diacylglycerol + sn-glycerol 3-phosphate(2-)  (intracellular)
   Genes: bgla_1g10620 or MetaCyc_GHSQ_1086_MONOMER

28. CDP-diacylglycerol:phosphatidylglycerol 3-phosphatidyltransferase (MNXR59314_i), EC 2.7.8.-, 2.7.8.5
   H(+) + CMP + a cardiolipin ⇌ a CDP-diacylglycerol + sn-glycerol 3-phosphate(2-)  (intracellular)
   Genes: bgla_1g25820 or bgla_1g34310 or MetaCyc_GHSQ_2624_MONOMER

29. R07390 (MNXR56282_i), EC 2.7.8.-
   alditol + a cardiolipin ⇌ 2 sn-glycerol 3-phosphate(2-)  (intracellular)
   Genes: bgla_1g25820 or bgla_1g34310 or MetaCyc_GHSQ_2624_MONOMER